Path2Models BMID000000142836: Lipoic acid metabolism
Organism: Clostridium botulinum (strain H04402 065 / Type A5)
2 reactions and 2 genes.
The model assigns no subsystems; reactions are grouped by the KEGG pathway of their KEGG reaction, so a group may be only a fragment of its pathway. Arrows are two-way because the pipeline did not curate directions.

- AMP + a [lipoyl-carrier protein] N6-lipoyl-L-lysine ⇌ lipoyl-AMP(1-) + apoprotein in the intracellular. R07771 (EC 2.7.7.63), encoded by H04402_00776 or H04402_01707. KEGG R07771.
- H(+) + lipoate + ATP ⇌ diphosphate(3-) + lipoyl-AMP(1-) in the intracellular. ATP:lipoate adenylyltransferase (EC 2.7.7.63), encoded by H04402_00776 or H04402_01707. KEGG R07770.

Genes: H04402_00776, H04402_01707